# Metabolic pathways - Flavivirga abyssicola (part 1 of 7)
KEGG pathway fay01100
Organism: Flavivirga abyssicola (Prokaryotes > Bacteria > Bacteroidota > Flavivirga)
Genes are placed on KEGG's reference pathway by orthology. The organism may not use every step.
Class: Pathway map

[Fatty acid biosynthesis, elongation (module M00083, complete in this genome)]
1. Acetyl-[acyl-carrier protein] + Malonyl-[acyl-carrier protein] <=> Acetoacetyl-[acp]. Acetyl-[acyl-carrier protein] + Malonyl-[acyl-carrier protein] <=> Acetoacetyl-[acp] + CO2 + Acyl-carrier protein (R04355, EC 2.3.1.179, 2.3.1.41). Catalysed by 3-oxoacyl-[acyl-carrier-protein] synthase I: Q4Q34_07995, Q4Q34_08015, Q4Q34_08075; 3-oxoacyl-[acyl-carrier-protein] synthase II: fabF (Q4Q34_08220).
2. Acetoacetyl-[acp] <=> (3R)-3-Hydroxybutanoyl-[acyl-carrier protein]. (3R)-3-Hydroxybutanoyl-[acyl-carrier protein] + NADP+ <=> Acetoacetyl-[acp] + NADPH + H+ (R04533, EC 1.1.1.100). Catalysed by 3-oxoacyl-[acyl-carrier protein] reductase: Q4Q34_02575, fabG (Q4Q34_08080), fabG (Q4Q34_17160).
3. (3R)-3-Hydroxybutanoyl-[acyl-carrier protein] <=> But-2-enoyl-[acyl-carrier protein]. (3R)-3-Hydroxybutanoyl-[acyl-carrier protein] <=> But-2-enoyl-[acyl-carrier protein] + H2O (R04428, EC 4.2.1.59). Catalysed by 3-hydroxyacyl-[acyl-carrier-protein] dehydratase: Q4Q34_07960; UDP-3-O-[3-hydroxymyristoyl] N-acetylglucosamine deacetylase / 3-hydroxyacyl-[acyl-carrier-protein] dehydratase: Q4Q34_17195.
4. But-2-enoyl-[acyl-carrier protein] <=> Butyryl-[acp]. Butyryl-[acp] + NAD+ <=> But-2-enoyl-[acyl-carrier protein] + NADH + H+ (R04429, EC 1.3.1.9). Catalysed by enoyl-[acyl-carrier protein] reductase I: Q4Q34_19495; enoyl-[acyl-carrier protein] reductase II: Q4Q34_19140. Alternatively: Butyryl-[acp] + NADP+ <=> But-2-enoyl-[acyl-carrier protein] + NADPH + H+ (R04430, EC 1.3.1.10). Catalysed by enoyl-[acyl-carrier protein] reductase I: Q4Q34_19495.
5. Butyryl-[acp] + Malonyl-[acyl-carrier protein] <=> 3-Oxohexanoyl-[acp]. Butyryl-[acp] + Malonyl-[acyl-carrier protein] <=> 3-Oxohexanoyl-[acp] + CO2 + Acyl-carrier protein (R04952, EC 2.3.1.179, 2.3.1.41). Catalysed by 3-oxoacyl-[acyl-carrier-protein] synthase I: Q4Q34_07995, Q4Q34_08015, Q4Q34_08075; 3-oxoacyl-[acyl-carrier-protein] synthase II: fabF.
6. 3-Oxohexanoyl-[acp] <=> (3R)-3-Hydroxyhexanoyl-[acyl-carrier protein]. (3R)-3-Hydroxyhexanoyl-[acyl-carrier protein] + NADP+ <=> 3-Oxohexanoyl-[acp] + NADPH + H+ (R04953, EC 1.1.1.100). Catalysed by 3-oxoacyl-[acyl-carrier protein] reductase: Q4Q34_02575, fabG.
7. (3R)-3-Hydroxyhexanoyl-[acyl-carrier protein] <=> trans-Hex-2-enoyl-[acp]. (3R)-3-Hydroxyhexanoyl-[acyl-carrier protein] <=> trans-Hex-2-enoyl-[acp] + H2O (R04954, EC 4.2.1.59). Catalysed by 3-hydroxyacyl-[acyl-carrier-protein] dehydratase: Q4Q34_07960; UDP-3-O-[3-hydroxymyristoyl] N-acetylglucosamine deacetylase / 3-hydroxyacyl-[acyl-carrier-protein] dehydratase: Q4Q34_17195.
8. trans-Hex-2-enoyl-[acp] <=> Hexanoyl-[acp]. Hexanoyl-[acp] + NAD+ <=> trans-Hex-2-enoyl-[acp] + NADH + H+ (R04955, EC 1.3.1.9). Catalysed by enoyl-[acyl-carrier protein] reductase I: Q4Q34_19495; enoyl-[acyl-carrier protein] reductase II: Q4Q34_19140. Alternatively: Hexanoyl-[acp] + NADP+ <=> trans-Hex-2-enoyl-[acp] + NADPH + H+ (R04956, EC 1.3.1.10). Catalysed by enoyl-[acyl-carrier protein] reductase I: Q4Q34_19495.
9. Hexanoyl-[acp] + Malonyl-[acyl-carrier protein] <=> 3-Oxooctanoyl-[acp]. Hexanoyl-[acp] + Malonyl-[acyl-carrier protein] <=> 3-Oxooctanoyl-[acp] + CO2 + Acyl-carrier protein (R04957, EC 2.3.1.179, 2.3.1.41). Catalysed by 3-oxoacyl-[acyl-carrier-protein] synthase I: Q4Q34_07995, Q4Q34_08015, Q4Q34_08075; 3-oxoacyl-[acyl-carrier-protein] synthase II: fabF.
10. 3-Oxooctanoyl-[acp] <=> (3R)-3-Hydroxyoctanoyl-[acyl-carrier protein]. (3R)-3-Hydroxyoctanoyl-[acyl-carrier protein] + NADP+ <=> 3-Oxooctanoyl-[acp] + NADPH + H+ (R04536, EC 1.1.1.100). Catalysed by 3-oxoacyl-[acyl-carrier protein] reductase: Q4Q34_02575, fabG.
11. (3R)-3-Hydroxyoctanoyl-[acyl-carrier protein] <=> trans-Oct-2-enoyl-[acp]. (3R)-3-Hydroxyoctanoyl-[acyl-carrier protein] <=> trans-Oct-2-enoyl-[acp] + H2O (R04537, EC 4.2.1.59). Catalysed by 3-hydroxyacyl-[acyl-carrier-protein] dehydratase: Q4Q34_07960; UDP-3-O-[3-hydroxymyristoyl] N-acetylglucosamine deacetylase / 3-hydroxyacyl-[acyl-carrier-protein] dehydratase: Q4Q34_17195.
12. trans-Oct-2-enoyl-[acp] <=> Octanoyl-[acp]. Octanoyl-[acp] + NAD+ <=> trans-Oct-2-enoyl-[acp] + NADH + H+ (R04958, EC 1.3.1.9). Catalysed by enoyl-[acyl-carrier protein] reductase I: Q4Q34_19495; enoyl-[acyl-carrier protein] reductase II: Q4Q34_19140. Alternatively: Octanoyl-[acp] + NADP+ <=> trans-Oct-2-enoyl-[acp] + NADPH + H+ (R04959, EC 1.3.1.10). Catalysed by enoyl-[acyl-carrier protein] reductase I: Q4Q34_19495.
13. Octanoyl-[acp] + Malonyl-[acyl-carrier protein] <=> 3-Oxodecanoyl-[acp]. Octanoyl-[acp] + Malonyl-[acyl-carrier protein] <=> 3-Oxodecanoyl-[acp] + CO2 + Acyl-carrier protein (R04960, EC 2.3.1.179, 2.3.1.41). Catalysed by 3-oxoacyl-[acyl-carrier-protein] synthase I: Q4Q34_07995, Q4Q34_08015, Q4Q34_08075; 3-oxoacyl-[acyl-carrier-protein] synthase II: fabF.
14. 3-Oxodecanoyl-[acp] <=> (3R)-3-Hydroxydecanoyl-[acyl-carrier protein]. (3R)-3-Hydroxydecanoyl-[acyl-carrier protein] + NADP+ <=> 3-Oxodecanoyl-[acp] + NADPH (R04534, EC 1.1.1.100). Catalysed by 3-oxoacyl-[acyl-carrier protein] reductase: Q4Q34_02575, fabG.
15. (3R)-3-Hydroxydecanoyl-[acyl-carrier protein] <=> trans-Dec-2-enoyl-[acp]. (3R)-3-Hydroxydecanoyl-[acyl-carrier protein] <=> trans-Dec-2-enoyl-[acp] + H2O (R04535, EC 4.2.1.59). Catalysed by 3-hydroxyacyl-[acyl-carrier-protein] dehydratase: Q4Q34_07960; UDP-3-O-[3-hydroxymyristoyl] N-acetylglucosamine deacetylase / 3-hydroxyacyl-[acyl-carrier-protein] dehydratase: Q4Q34_17195.
16. trans-Dec-2-enoyl-[acp] <=> Decanoyl-[acp]. Decanoyl-[acp] + NAD+ <=> trans-Dec-2-enoyl-[acp] + NADH + H+ (R04961, EC 1.3.1.9). Catalysed by enoyl-[acyl-carrier protein] reductase I: Q4Q34_19495; enoyl-[acyl-carrier protein] reductase II: Q4Q34_19140. Alternatively: Decanoyl-[acp] + NADP+ <=> trans-Dec-2-enoyl-[acp] + NADPH + H+ (R04962, EC 1.3.1.10). Catalysed by enoyl-[acyl-carrier protein] reductase I: Q4Q34_19495.
17. Decanoyl-[acp] + Malonyl-[acyl-carrier protein] <=> 3-Oxododecanoyl-[acp]. Decanoyl-[acp] + Malonyl-[acyl-carrier protein] <=> 3-Oxododecanoyl-[acp] + CO2 + Acyl-carrier protein (R04963, EC 2.3.1.179, 2.3.1.41). Catalysed by 3-oxoacyl-[acyl-carrier-protein] synthase I: Q4Q34_07995, Q4Q34_08015, Q4Q34_08075; 3-oxoacyl-[acyl-carrier-protein] synthase II: fabF.
18. 3-Oxododecanoyl-[acp] <=> (3R)-3-Hydroxydodecanoyl-[acyl-carrier protein]. (3R)-3-Hydroxydodecanoyl-[acyl-carrier protein] + NADP+ <=> 3-Oxododecanoyl-[acp] + NADPH + H+ (R04964, EC 1.1.1.100). Catalysed by 3-oxoacyl-[acyl-carrier protein] reductase: Q4Q34_02575, fabG.
19. (3R)-3-Hydroxydodecanoyl-[acyl-carrier protein] <=> trans-Dodec-2-enoyl-[acp]. (3R)-3-Hydroxydodecanoyl-[acyl-carrier protein] <=> trans-Dodec-2-enoyl-[acp] + H2O (R04965, EC 4.2.1.59). Catalysed by 3-hydroxyacyl-[acyl-carrier-protein] dehydratase: Q4Q34_07960; UDP-3-O-[3-hydroxymyristoyl] N-acetylglucosamine deacetylase / 3-hydroxyacyl-[acyl-carrier-protein] dehydratase: Q4Q34_17195.
20. trans-Dodec-2-enoyl-[acp] <=> Dodecanoyl-[acyl-carrier protein]. Dodecanoyl-[acyl-carrier protein] + NAD+ <=> trans-Dodec-2-enoyl-[acp] + NADH + H+ (R04724, EC 1.3.1.9). Catalysed by enoyl-[acyl-carrier protein] reductase I: Q4Q34_19495; enoyl-[acyl-carrier protein] reductase II: Q4Q34_19140. Alternatively: Dodecanoyl-[acyl-carrier protein] + NADP+ <=> trans-Dodec-2-enoyl-[acp] + NADPH + H+ (R04725, EC 1.3.1.10). Catalysed by enoyl-[acyl-carrier protein] reductase I: Q4Q34_19495.
21. Dodecanoyl-[acyl-carrier protein] + Malonyl-[acyl-carrier protein] <=> 3-Oxotetradecanoyl-[acp]. Dodecanoyl-[acyl-carrier protein] + Malonyl-[acyl-carrier protein] <=> 3-Oxotetradecanoyl-[acp] + CO2 + Acyl-carrier protein (R04726, EC 2.3.1.179, 2.3.1.41). Catalysed by 3-oxoacyl-[acyl-carrier-protein] synthase I: Q4Q34_07995, Q4Q34_08015, Q4Q34_08075; 3-oxoacyl-[acyl-carrier-protein] synthase II: fabF.
22. 3-Oxotetradecanoyl-[acp] <=> (3R)-3-Hydroxytetradecanoyl-[acyl-carrier protein]. (3R)-3-Hydroxytetradecanoyl-[acyl-carrier protein] + NADP+ <=> 3-Oxotetradecanoyl-[acp] + NADPH + H+ (R04566, EC 1.1.1.100). Catalysed by 3-oxoacyl-[acyl-carrier protein] reductase: Q4Q34_02575, fabG.
23. (3R)-3-Hydroxytetradecanoyl-[acyl-carrier protein] <=> trans-Tetradec-2-enoyl-[acp]. (3R)-3-Hydroxytetradecanoyl-[acyl-carrier protein] <=> trans-Tetradec-2-enoyl-[acp] + H2O (R04568, EC 4.2.1.59). Catalysed by 3-hydroxyacyl-[acyl-carrier-protein] dehydratase: Q4Q34_07960; UDP-3-O-[3-hydroxymyristoyl] N-acetylglucosamine deacetylase / 3-hydroxyacyl-[acyl-carrier-protein] dehydratase: Q4Q34_17195.
24. trans-Tetradec-2-enoyl-[acp] <=> Tetradecanoyl-[acp]. Tetradecanoyl-[acp] + NAD+ <=> trans-Tetradec-2-enoyl-[acp] + NADH + H+ (R04966, EC 1.3.1.9). Catalysed by enoyl-[acyl-carrier protein] reductase I: Q4Q34_19495; enoyl-[acyl-carrier protein] reductase II: Q4Q34_19140. Alternatively: Tetradecanoyl-[acp] + NADP+ <=> trans-Tetradec-2-enoyl-[acp] + NADPH + H+ (R04967, EC 1.3.1.10). Catalysed by enoyl-[acyl-carrier protein] reductase I: Q4Q34_19495.
25. Tetradecanoyl-[acp] + Malonyl-[acyl-carrier protein] <=> 3-Oxohexadecanoyl-[acp]. Tetradecanoyl-[acp] + Malonyl-[acyl-carrier protein] <=> 3-Oxohexadecanoyl-[acp] + CO2 + Acyl-carrier protein (R04968, EC 2.3.1.179, 2.3.1.41). Catalysed by 3-oxoacyl-[acyl-carrier-protein] synthase I: Q4Q34_07995, Q4Q34_08015, Q4Q34_08075; 3-oxoacyl-[acyl-carrier-protein] synthase II: fabF.
26. 3-Oxohexadecanoyl-[acp] <=> (3R)-3-Hydroxypalmitoyl-[acyl-carrier protein]. (3R)-3-Hydroxypalmitoyl-[acyl-carrier protein] + NADP+ <=> 3-Oxohexadecanoyl-[acp] + NADPH + H+ (R04543, EC 1.1.1.100). Catalysed by 3-oxoacyl-[acyl-carrier protein] reductase: Q4Q34_02575, fabG.
27. (3R)-3-Hydroxypalmitoyl-[acyl-carrier protein] <=> trans-Hexadec-2-enoyl-[acp]. (3R)-3-Hydroxypalmitoyl-[acyl-carrier protein] <=> trans-Hexadec-2-enoyl-[acp] + H2O (R04544, EC 4.2.1.59). Catalysed by 3-hydroxyacyl-[acyl-carrier-protein] dehydratase: Q4Q34_07960; UDP-3-O-[3-hydroxymyristoyl] N-acetylglucosamine deacetylase / 3-hydroxyacyl-[acyl-carrier-protein] dehydratase: Q4Q34_17195.
28. trans-Hexadec-2-enoyl-[acp] <=> Hexadecanoyl-[acp]. Hexadecanoyl-[acp] + NAD+ <=> trans-Hexadec-2-enoyl-[acp] + NADH + H+ (R04969, EC 1.3.1.9). Catalysed by enoyl-[acyl-carrier protein] reductase I: Q4Q34_19495; enoyl-[acyl-carrier protein] reductase II: Q4Q34_19140. Alternatively: Hexadecanoyl-[acp] + NADP+ <=> trans-Hexadec-2-enoyl-[acp] + NADPH + H+ (R04970, EC 1.3.1.10). Catalysed by enoyl-[acyl-carrier protein] reductase I: Q4Q34_19495.

[Citrate cycle (TCA cycle, Krebs cycle) (module M00009, complete in this genome)]
1. Acetyl-CoA + Oxaloacetate <=> Citrate. Citrate + CoA <=> Acetyl-CoA + H2O + Oxaloacetate (R00351, EC 2.3.3.1). Catalysed by citrate synthase: Q4Q34_11615.
2. Citrate <=> Isocitrate. Citrate <=> cis-Aconitate + H2O (R01325, EC 4.2.1.3). Catalysed by aconitate hydratase: Q4Q34_00570. Then: Isocitrate <=> cis-Aconitate + H2O (R01900, EC 4.2.1.3). Catalysed by aconitate hydratase: Q4Q34_00570. Alternatively: Citrate <=> Isocitrate (R01324, EC 4.2.1.3). Catalysed by aconitate hydratase: Q4Q34_00570.
3. Isocitrate <=> 2-Oxoglutarate. Isocitrate + NADP+ <=> Oxalosuccinate + NADPH + H+ (R01899, EC 1.1.1.42). Catalysed by isocitrate dehydrogenase: Q4Q34_00075. Then: Oxalosuccinate <=> 2-Oxoglutarate + CO2 (R00268, EC 1.1.1.42). Catalysed by isocitrate dehydrogenase: Q4Q34_00075. Alternatively: Isocitrate + NADP+ <=> 2-Oxoglutarate + CO2 + NADPH + H+ (R00267, EC 1.1.1.42). Catalysed by isocitrate dehydrogenase: Q4Q34_00075.
4. 2-Oxoglutarate + Enzyme N6-(lipoyl)lysine => [Dihydrolipoyllysine-residue succinyltransferase] S-succinyldihydrolipoyllysine. 2-Oxoglutarate + Thiamin diphosphate <=> 3-Carboxy-1-hydroxypropyl-ThPP + CO2 (R00621, EC 1.2.4.2). Catalysed by 2-oxoglutarate dehydrogenase E1 component: Q4Q34_09315. Then: 3-Carboxy-1-hydroxypropyl-ThPP + Enzyme N6-(lipoyl)lysine <=> [Dihydrolipoyllysine-residue succinyltransferase] S-succinyldihydrolipoyllysine + Thiamin diphosphate (R03316, EC 1.2.4.2). Catalysed by 2-oxoglutarate dehydrogenase E1 component: Q4Q34_09315. Alternatively: 2-Oxoglutarate + Enzyme N6-(lipoyl)lysine <=> [Dihydrolipoyllysine-residue succinyltransferase] S-succinyldihydrolipoyllysine + CO2 (R01700, EC 1.2.4.2). Catalysed by 2-oxoglutarate dehydrogenase E1 component: Q4Q34_09315.
5. [Dihydrolipoyllysine-residue succinyltransferase] S-succinyldihydrolipoyllysine => Succinyl-CoA + Enzyme N6-(dihydrolipoyl)lysine. Succinyl-CoA + Enzyme N6-(dihydrolipoyl)lysine <=> CoA + [Dihydrolipoyllysine-residue succinyltransferase] S-succinyldihydrolipoyllysine (R02570, EC 2.3.1.61). Catalysed by 2-oxoglutarate dehydrogenase E2 component (dihydrolipoamide succinyltransferase): Q4Q34_01300, odhB (Q4Q34_09320).
6. Enzyme N6-(dihydrolipoyl)lysine <=> Enzyme N6-(lipoyl)lysine. Enzyme N6-(dihydrolipoyl)lysine + NAD+ <=> Enzyme N6-(lipoyl)lysine + NADH + H+ (R07618, EC 1.8.1.4). Catalysed by dihydrolipoyl dehydrogenase: lpdA (Q4Q34_15060), lpdA (Q4Q34_19000).
7. Succinyl-CoA <=> Succinate. ATP + Succinate + CoA <=> ADP + Orthophosphate + Succinyl-CoA (R00405, EC 6.2.1.5). Catalysed by succinyl-CoA synthetase alpha subunit: sucD (Q4Q34_17175); succinyl-CoA synthetase beta subunit: sucC (Q4Q34_14050).
8. Succinate <=> Fumarate. Quinone + Succinate <=> Hydroquinone + Fumarate (R02164, EC 1.3.5.1). Catalysed by succinate dehydrogenase flavoprotein subunit: Q4Q34_05600; succinate dehydrogenase iron-sulfur subunit: Q4Q34_05590; succinate dehydrogenase cytochrome b subunit: Q4Q34_05605.
9. Fumarate <=> (S)-Malate. (S)-Malate <=> Fumarate + H2O (R01082, EC 4.2.1.2). Catalysed by fumarate hydratase, class II: fumC (Q4Q34_17755).
10. (S)-Malate <=> Oxaloacetate. (S)-Malate + NAD+ <=> Oxaloacetate + NADH + H+ (R00342, EC 1.1.1.37). Catalysed by malate dehydrogenase: mdh (Q4Q34_11765).

[Valine/isoleucine biosynthesis, pyruvate => valine / 2-oxobutanoate => isoleucine (module M00019, complete in this genome)]
1. Pyruvate <=> (S)-2-Acetolactate. (S)-2-Acetolactate + CO2 <=> 2 Pyruvate (R00226, EC 2.2.1.6). Catalysed by acetolactate synthase I/II/III large subunit: ilvB (Q4Q34_04750); acetolactate synthase I/III small subunit: ilvN (Q4Q34_04745).
2. (S)-2-Acetolactate <=> 3-Hydroxy-3-methyl-2-oxobutanoic acid (R05071, EC 1.1.1.86). Catalysed by ketol-acid reductoisomerase: ilvC (Q4Q34_04740).
3. 3-Hydroxy-3-methyl-2-oxobutanoic acid => (R)-2,3-Dihydroxy-3-methylbutanoate. (R)-2,3-Dihydroxy-3-methylbutanoate + NADP+ <=> 3-Hydroxy-3-methyl-2-oxobutanoic acid + NADPH + H+ (R04440, EC 1.1.1.86). Catalysed by ketol-acid reductoisomerase: ilvC.
* Alternative to steps 2-3: (S)-2-Acetolactate => (R)-2,3-Dihydroxy-3-methylbutanoate. (R)-2,3-Dihydroxy-3-methylbutanoate + NADP+ <=> (S)-2-Acetolactate + NADPH + H+ (R04439, EC 1.1.1.86). Catalysed by ketol-acid reductoisomerase: ilvC.
4. (R)-2,3-Dihydroxy-3-methylbutanoate <=> 3-Methyl-2-oxobutanoic acid. (R)-2,3-Dihydroxy-3-methylbutanoate <=> 3-Methyl-2-oxobutanoic acid + H2O (R04441, EC 4.2.1.9). Catalysed by dihydroxy-acid dehydratase: ilvD (Q4Q34_04755).
5. 3-Methyl-2-oxobutanoic acid <=> L-Valine. L-Valine + 2-Oxoglutarate <=> 3-Methyl-2-oxobutanoic acid + L-Glutamate (R01214, EC 2.6.1.42). Catalysed by branched-chain amino acid aminotransferase: Q4Q34_13945, Q4Q34_14345.
6. New starting compound: 2-Oxobutanoate <=> (S)-2-Aceto-2-hydroxybutanoate. Pyruvate + 2-Oxobutanoate <=> (S)-2-Aceto-2-hydroxybutanoate + CO2 (R08648, EC 2.2.1.6). Catalysed by acetolactate synthase I/II/III large subunit: ilvB; acetolactate synthase I/III small subunit: ilvN.
7. (S)-2-Aceto-2-hydroxybutanoate <=> (R)-3-Hydroxy-3-methyl-2-oxopentanoate (R05069, EC 1.1.1.86). Catalysed by ketol-acid reductoisomerase: ilvC.
8. (R)-3-Hydroxy-3-methyl-2-oxopentanoate => (R)-2,3-Dihydroxy-3-methylpentanoate. (R)-2,3-Dihydroxy-3-methylpentanoate + NADP+ <=> (R)-3-Hydroxy-3-methyl-2-oxopentanoate + NADPH + H+ (R05068, EC 1.1.1.86). Catalysed by ketol-acid reductoisomerase: ilvC.
9. (R)-2,3-Dihydroxy-3-methylpentanoate <=> (S)-3-Methyl-2-oxopentanoic acid. (R)-2,3-Dihydroxy-3-methylpentanoate <=> (S)-3-Methyl-2-oxopentanoic acid + H2O (R05070, EC 4.2.1.9). Catalysed by dihydroxy-acid dehydratase: ilvD.
10. (S)-3-Methyl-2-oxopentanoic acid <=> L-Isoleucine. L-Isoleucine + 2-Oxoglutarate <=> (S)-3-Methyl-2-oxopentanoic acid + L-Glutamate (R02199, EC 2.6.1.42). Catalysed by branched-chain amino acid aminotransferase: Q4Q34_13945, Q4Q34_14345.

[De novo purine biosynthesis, PRPP + glutamine => IMP (module M00048, complete in this genome)]
1. 5-Phospho-alpha-D-ribose 1-diphosphate + L-Glutamine <=> 5-Phosphoribosylamine. 5-Phosphoribosylamine + Diphosphate + L-Glutamate <=> L-Glutamine + 5-Phospho-alpha-D-ribose 1-diphosphate + H2O (R01072, EC 2.4.2.14). Catalysed by amidophosphoribosyltransferase: Q4Q34_08195.
2. 5-Phosphoribosylamine <=> 5'-Phosphoribosylglycinamide. ATP + 5-Phosphoribosylamine + Glycine <=> ADP + Orthophosphate + 5'-Phosphoribosylglycinamide (R04144, EC 6.3.4.13). Catalysed by phosphoribosylamine---glycine ligase: purD (Q4Q34_07025).
3. 5'-Phosphoribosylglycinamide <=> 5'-Phosphoribosyl-N-formylglycinamide. 10-Formyltetrahydrofolate + 5'-Phosphoribosylglycinamide <=> Tetrahydrofolate + 5'-Phosphoribosyl-N-formylglycinamide (R04325, EC 2.1.2.2). Catalysed by phosphoribosylglycinamide formyltransferase 1: Q4Q34_08210, Q4Q34_17475.
4. 5'-Phosphoribosyl-N-formylglycinamide <=> 2-(Formamido)-N1-(5'-phosphoribosyl)acetamidine. ATP + 5'-Phosphoribosyl-N-formylglycinamide + L-Glutamine + H2O <=> ADP + Orthophosphate + 2-(Formamido)-N1-(5'-phosphoribosyl)acetamidine + L-Glutamate (R04463, EC 6.3.5.3). Catalysed by phosphoribosylformylglycinamidine synthase: purL (Q4Q34_13135).
5. 2-(Formamido)-N1-(5'-phosphoribosyl)acetamidine <=> Aminoimidazole ribotide. ATP + 2-(Formamido)-N1-(5'-phosphoribosyl)acetamidine <=> ADP + Orthophosphate + Aminoimidazole ribotide (R04208, EC 6.3.3.1). Catalysed by phosphoribosylformylglycinamidine cyclo-ligase: Q4Q34_13785.
6. Aminoimidazole ribotide <=> 5-Carboxyamino-1-(5-phospho-D-ribosyl)imidazole. ATP + Aminoimidazole ribotide + HCO3- <=> ADP + Orthophosphate + 5-Carboxyamino-1-(5-phospho-D-ribosyl)imidazole (R07404, EC 6.3.4.18). Catalysed by 5-(carboxyamino)imidazole ribonucleotide synthase: Q4Q34_11305.
7. 5-Carboxyamino-1-(5-phospho-D-ribosyl)imidazole <=> 1-(5-Phospho-D-ribosyl)-5-amino-4-imidazolecarboxylate (R07405, EC 5.4.99.18). Catalysed by 5-(carboxyamino)imidazole ribonucleotide mutase: purE (Q4Q34_11300).
8. 1-(5-Phospho-D-ribosyl)-5-amino-4-imidazolecarboxylate <=> 1-(5'-Phosphoribosyl)-5-amino-4-(N-succinocarboxamide)-imidazole. ATP + 1-(5-Phospho-D-ribosyl)-5-amino-4-imidazolecarboxylate + L-Aspartate <=> ADP + Orthophosphate + 1-(5'-Phosphoribosyl)-5-amino-4-(N-succinocarboxamide)-imidazole (R04591, EC 6.3.2.6). Catalysed by phosphoribosylaminoimidazole-succinocarboxamide synthase: Q4Q34_14640, Q4Q34_16945.
9. 1-(5'-Phosphoribosyl)-5-amino-4-(N-succinocarboxamide)-imidazole <=> 1-(5'-Phosphoribosyl)-5-amino-4-imidazolecarboxamide. 1-(5'-Phosphoribosyl)-5-amino-4-(N-succinocarboxamide)-imidazole <=> Fumarate + 1-(5'-Phosphoribosyl)-5-amino-4-imidazolecarboxamide (R04559, EC 4.3.2.2). Catalysed by adenylosuccinate lyase: purB (Q4Q34_13460).
10. 1-(5'-Phosphoribosyl)-5-amino-4-imidazolecarboxamide <=> 1-(5'-Phosphoribosyl)-5-formamido-4-imidazolecarboxamide. 10-Formyltetrahydrofolate + 1-(5'-Phosphoribosyl)-5-amino-4-imidazolecarboxamide <=> Tetrahydrofolate + 1-(5'-Phosphoribosyl)-5-formamido-4-imidazolecarboxamide (R04560, EC 2.1.2.3). Catalysed by phosphoribosylaminoimidazolecarboxamide formyltransferase / IMP cyclohydrolase: purH (Q4Q34_04255).
11. 1-(5'-Phosphoribosyl)-5-formamido-4-imidazolecarboxamide <=> IMP. IMP + H2O <=> 1-(5'-Phosphoribosyl)-5-formamido-4-imidazolecarboxamide (R01127, EC 3.5.4.10). Catalysed by phosphoribosylaminoimidazolecarboxamide formyltransferase / IMP cyclohydrolase: purH.

[Heme biosynthesis, plants and bacteria, glutamate => heme (module M00121, complete in this genome)]
1. L-Glutamate <=> L-Glutamyl-tRNA(Glu). tRNA(Glu) + L-Glutamate + ATP <=> L-Glutamyl-tRNA(Glu) + Diphosphate + AMP (R05578, EC 6.1.1.17). Catalysed by glutamyl-tRNA synthetase: gltX (Q4Q34_07385).
2. L-Glutamyl-tRNA(Glu) <=> (S)-4-Amino-5-oxopentanoate. L-Glutamyl-tRNA(Glu) + NADPH + H+ <=> (S)-4-Amino-5-oxopentanoate + tRNA(Glu) + NADP+ (R04109, EC 1.2.1.70). Catalysed by glutamyl-tRNA reductase: hemA (Q4Q34_06595).
3. (S)-4-Amino-5-oxopentanoate <=> 5-Aminolevulinate. 5-Aminolevulinate <=> (S)-4-Amino-5-oxopentanoate (R02272, EC 5.4.3.8). Catalysed by glutamate-1-semialdehyde 2,1-aminomutase: hemL (Q4Q34_03530).
4. 5-Aminolevulinate <=> Porphobilinogen. 2 5-Aminolevulinate <=> Porphobilinogen + 2 H2O (R00036, EC 4.2.1.24). Catalysed by porphobilinogen synthase: hemB (Q4Q34_06630).
5. Porphobilinogen <=> Hydroxymethylbilane. 4 Porphobilinogen + H2O <=> Hydroxymethylbilane + 4 Ammonia (R00084, EC 2.5.1.61). Catalysed by hydroxymethylbilane synthase: hemC (Q4Q34_06600).
6. Hydroxymethylbilane <=> Uroporphyrinogen III. Hydroxymethylbilane <=> Uroporphyrinogen III + H2O (R03165, EC 4.2.1.75). Catalysed by uroporphyrinogen-III synthase: Q4Q34_05220.
7. Uroporphyrinogen III <=> Coproporphyrinogen III. Uroporphyrinogen III <=> Coproporphyrinogen III + 4 CO2 (R03197, EC 4.1.1.37). Catalysed by uroporphyrinogen decarboxylase: hemE (Q4Q34_06610).
8. Coproporphyrinogen III <=> Protoporphyrinogen IX. Coproporphyrinogen III + Oxygen <=> Protoporphyrinogen IX + 2 CO2 + 2 H2O (R03220, EC 1.3.3.3). Catalysed by coproporphyrinogen III oxidase: hemF (Q4Q34_06625). Alternatively: Coproporphyrinogen III + 2 S-Adenosyl-L-methionine <=> Protoporphyrinogen IX + 2 CO2 + 2 L-Methionine + 2 5'-Deoxyadenosine (R06895, EC 1.3.98.3). Catalysed by oxygen-independent coproporphyrinogen III oxidase: hemN (Q4Q34_12910).
9. Protoporphyrinogen IX <=> Protoporphyrin. Protoporphyrinogen IX + 3 Acceptor <=> Protoporphyrin + 3 Reduced acceptor (R12605, EC 1.3.99.-). Catalysed by protoporphyrinogen IX oxidase: Q4Q34_06580.
10. Protoporphyrin <=> Heme. Protoporphyrin + Fe2+ <=> Heme + 2 H+ (R00310, EC 4.98.1.1). Catalysed by protoporphyrin/coproporphyrin ferrochelatase: hemH (Q4Q34_06585).

[Histidine biosynthesis, PRPP => histidine (module M00026, complete in this genome)]
1. 5-Phospho-alpha-D-ribose 1-diphosphate <=> 1-(5-Phospho-D-ribosyl)-ATP. 1-(5-Phospho-D-ribosyl)-ATP + Diphosphate <=> ATP + 5-Phospho-alpha-D-ribose 1-diphosphate (R01071, EC 2.4.2.17). Catalysed by ATP phosphoribosyltransferase: hisG (Q4Q34_17145).
2. 1-(5-Phospho-D-ribosyl)-ATP <=> Phosphoribosyl-AMP. 1-(5-Phospho-D-ribosyl)-ATP + H2O <=> Phosphoribosyl-AMP + Diphosphate (R04035, EC 3.6.1.31). Catalysed by phosphoribosyl-AMP cyclohydrolase / phosphoribosyl-ATP pyrophosphohydrolase: hisIE (Q4Q34_17105).
3. Phosphoribosyl-AMP <=> 5-(5-Phospho-D-ribosylaminoformimino)-1-(5-phosphoribosyl)-imidazole-4-carboxamide. Phosphoribosyl-AMP + H2O <=> 5-(5-Phospho-D-ribosylaminoformimino)-1-(5-phosphoribosyl)-imidazole-4-carboxamide (R04037, EC 3.5.4.19). Catalysed by phosphoribosyl-AMP cyclohydrolase / phosphoribosyl-ATP pyrophosphohydrolase: hisIE.
4. 5-(5-Phospho-D-ribosylaminoformimino)-1-(5-phosphoribosyl)-imidazole-4-carboxamide <=> N-(5'-Phospho-D-1'-ribulosylformimino)-5-amino-1-(5''-phospho-D-ribosyl)-4-imidazolecarboxamide (R04640, EC 5.3.1.16). Catalysed by phosphoribosylformimino-5-aminoimidazole carboxamide ribotide isomerase: hisA (Q4Q34_17115).
5. N-(5'-Phospho-D-1'-ribulosylformimino)-5-amino-1-(5''-phospho-D-ribosyl)-4-imidazolecarboxamide <=> D-erythro-1-(Imidazol-4-yl)glycerol 3-phosphate. N-(5'-Phospho-D-1'-ribulosylformimino)-5-amino-1-(5''-phospho-D-ribosyl)-4-imidazolecarboxamide + L-Glutamine <=> D-erythro-1-(Imidazol-4-yl)glycerol 3-phosphate + 1-(5'-Phosphoribosyl)-5-amino-4-imidazolecarboxamide + L-Glutamate (R04558, EC 4.3.2.10). Catalysed by imidazole glycerol-phosphate synthase subunit HisF: hisF (Q4Q34_17110); imidazole glycerol-phosphate synthase subunit HisH: hisH (Q4Q34_17120).
6. D-erythro-1-(Imidazol-4-yl)glycerol 3-phosphate <=> 3-(Imidazol-4-yl)-2-oxopropyl phosphate. D-erythro-1-(Imidazol-4-yl)glycerol 3-phosphate <=> 3-(Imidazol-4-yl)-2-oxopropyl phosphate + H2O (R03457, EC 4.2.1.19). Catalysed by imidazoleglycerol-phosphate dehydratase / histidinol-phosphatase: hisB (Q4Q34_17125).
7. 3-(Imidazol-4-yl)-2-oxopropyl phosphate <=> L-Histidinol phosphate. L-Histidinol phosphate + 2-Oxoglutarate <=> 3-(Imidazol-4-yl)-2-oxopropyl phosphate + L-Glutamate (R03243, EC 2.6.1.9). Catalysed by histidinol-phosphate aminotransferase: hisC (Q4Q34_17135).
8. L-Histidinol phosphate <=> L-Histidinol. L-Histidinol phosphate + H2O <=> L-Histidinol + Orthophosphate (R03013, EC 3.1.3.15). Catalysed by imidazoleglycerol-phosphate dehydratase / histidinol-phosphatase: hisB.
9. L-Histidinol <=> L-Histidinal. L-Histidinol + NAD+ <=> L-Histidinal + NADH + H+ (R03012, EC 1.1.1.23). Catalysed by histidinol dehydrogenase: hisD (Q4Q34_17140).
10. L-Histidinal <=> L-Histidine. L-Histidinal + H2O + NAD+ <=> L-Histidine + NADH + H+ (R01163, EC 1.1.1.23). Catalysed by histidinol dehydrogenase: hisD.

[Lysine biosynthesis, DAP aminotransferase pathway, aspartate => lysine (module M00527, complete in this genome)]
1. L-Aspartate <=> 4-Phospho-L-aspartate. ATP + L-Aspartate <=> ADP + 4-Phospho-L-aspartate (R00480, EC 2.7.2.4). Catalysed by aspartate kinase: Q4Q34_05620, Q4Q34_08825; bifunctional aspartokinase / homoserine dehydrogenase 1: thrA (Q4Q34_10110), thrA (Q4Q34_16740).
2. 4-Phospho-L-aspartate <=> L-Aspartate 4-semialdehyde. L-Aspartate 4-semialdehyde + Orthophosphate + NADP+ <=> 4-Phospho-L-aspartate + NADPH + H+ (R02291, EC 1.2.1.11). Catalysed by aspartate-semialdehyde dehydrogenase: Q4Q34_04870.
3. L-Aspartate 4-semialdehyde <=> (2S,4S)-4-Hydroxy-2,3,4,5-tetrahydrodipicolinate. L-Aspartate 4-semialdehyde + Pyruvate <=> (2S,4S)-4-Hydroxy-2,3,4,5-tetrahydrodipicolinate + H2O (R10147, EC 4.3.3.7). Catalysed by 4-hydroxy-tetrahydrodipicolinate synthase: dapA (Q4Q34_19525).
4. (2S,4S)-4-Hydroxy-2,3,4,5-tetrahydrodipicolinate <=> 2,3,4,5-Tetrahydrodipicolinate. 2,3,4,5-Tetrahydrodipicolinate + NAD+ + H2O <=> (2S,4S)-4-Hydroxy-2,3,4,5-tetrahydrodipicolinate + NADH + H+ (R04198, EC 1.17.1.8). Catalysed by 4-hydroxy-tetrahydrodipicolinate reductase: dapB (Q4Q34_02300). Alternatively: 2,3,4,5-Tetrahydrodipicolinate + NADP+ + H2O <=> (2S,4S)-4-Hydroxy-2,3,4,5-tetrahydrodipicolinate + NADPH + H+ (R04199, EC 1.17.1.8). Catalysed by 4-hydroxy-tetrahydrodipicolinate reductase: dapB.
5. 2,3,4,5-Tetrahydrodipicolinate <=> LL-2,6-Diaminoheptanedioate. LL-2,6-Diaminoheptanedioate + 2-Oxoglutarate <=> 2,3,4,5-Tetrahydrodipicolinate + L-Glutamate + H2O (R07613, EC 2.6.1.83). Catalysed by LL-diaminopimelate aminotransferase: Q4Q34_10245.
6. LL-2,6-Diaminoheptanedioate <=> meso-2,6-Diaminoheptanedioate (R02735, EC 5.1.1.7). Catalysed by diaminopimelate epimerase: dapF (Q4Q34_00040).
7. meso-2,6-Diaminoheptanedioate <=> L-Lysine. meso-2,6-Diaminoheptanedioate <=> L-Lysine + CO2 (R00451, EC 4.1.1.20). Catalysed by diaminopimelate decarboxylase: lysA (Q4Q34_14045).

[Deoxyribonucleotide biosynthesis, ADP/GDP/CDP/UDP => dATP/dGTP/dCTP/dUTP (module M00053, complete in this genome)]
1. ADP <=> dADP. dADP + Thioredoxin disulfide + H2O <=> Thioredoxin + ADP (R02017, EC 1.17.4.1). Catalysed by ribonucleoside-diphosphate reductase alpha chain: Q4Q34_09110, Q4Q34_13800; ribonucleoside-diphosphate reductase beta chain: Q4Q34_09105.
2. dADP <=> dATP. ATP + dADP <=> ADP + dATP (R01137, EC 2.7.4.6). Catalysed by nucleoside-diphosphate kinase: Q4Q34_02375.
3. New starting compound: GDP <=> dGDP. dGDP + Thioredoxin disulfide + H2O <=> GDP + Thioredoxin (R02019, EC 1.17.4.1). Catalysed by ribonucleoside-diphosphate reductase alpha chain: Q4Q34_09110, Q4Q34_13800; ribonucleoside-diphosphate reductase beta chain: Q4Q34_09105.
4. dGDP <=> dGTP. ATP + dGDP <=> ADP + dGTP (R01857, EC 2.7.4.6). Catalysed by nucleoside-diphosphate kinase: Q4Q34_02375.
5. New starting compound: CDP <=> dCDP. dCDP + Thioredoxin disulfide + H2O <=> Thioredoxin + CDP (R02024, EC 1.17.4.1). Catalysed by ribonucleoside-diphosphate reductase alpha chain: Q4Q34_09110, Q4Q34_13800; ribonucleoside-diphosphate reductase beta chain: Q4Q34_09105.
